Pathway: Metabolic pathways - Actinocatenispora sera (part 2 of 8)
KEGG pathway aser01100
Organism: Actinocatenispora sera (Prokaryotes > Bacteria > Actinomycetota > Actinocatenispora)
Projected from a reference pathway through KEGG orthologs, so not all of it need apply to this organism.

[UDP-MurNAc biosynthesis, Fru-6P => UDP-MurNAc (module M00995, complete in this genome)]
3) alpha-D-Glucosamine 1-phosphate <=> N-Acetyl-alpha-D-glucosamine 1-phosphate. Acetyl-CoA + alpha-D-Glucosamine 1-phosphate <=> CoA + N-Acetyl-alpha-D-glucosamine 1-phosphate (R05332, EC 2.3.1.157). Catalysed by bifunctional UDP-N-acetylglucosamine pyrophosphorylase / glucosamine-1-phosphate N-acetyltransferase: glmU (Asera_02530).
4) N-Acetyl-alpha-D-glucosamine 1-phosphate <=> UDP-N-acetyl-alpha-D-glucosamine. UTP + N-Acetyl-alpha-D-glucosamine 1-phosphate <=> Diphosphate + UDP-N-acetyl-alpha-D-glucosamine (R00416, EC 2.7.7.23). Catalysed by bifunctional UDP-N-acetylglucosamine pyrophosphorylase / glucosamine-1-phosphate N-acetyltransferase: glmU.
5) UDP-N-acetyl-alpha-D-glucosamine <=> UDP-N-acetyl-3-(1-carboxyvinyl)-D-glucosamine. Phosphoenolpyruvate + UDP-N-acetyl-alpha-D-glucosamine <=> UDP-N-acetyl-3-(1-carboxyvinyl)-D-glucosamine + Orthophosphate (R00660, EC 2.5.1.7). Catalysed by UDP-N-acetylglucosamine 1-carboxyvinyltransferase: murA_1 (Asera_32320), murA_2 (Asera_39100), Asera_61690.
6) UDP-N-acetyl-3-(1-carboxyvinyl)-D-glucosamine <=> UDP-N-acetylmuramate. UDP-N-acetylmuramate + NAD+ <=> UDP-N-acetyl-3-(1-carboxyvinyl)-D-glucosamine + NADH + H+ (R03191, EC 1.3.1.98). Catalysed by UDP-N-acetylmuramate dehydrogenase: murB (Asera_06680). Alternatively: UDP-N-acetylmuramate + NADP+ <=> UDP-N-acetyl-3-(1-carboxyvinyl)-D-glucosamine + NADPH + H+ (R03192, EC 1.3.1.98). Catalysed by UDP-N-acetylmuramate dehydrogenase: murB.

[Glyoxylate cycle (module M00012, complete in this genome)]
1) Acetyl-CoA + Oxaloacetate <=> Citrate. Reaction R00351 (Asera_01480, Asera_03710, gltA2), as in step 1 of module M00009.
2) Citrate <=> cis-Aconitate. Reaction R01325 (Asera_25650, Asera_40990), as in step 2 of module M00009.
3) cis-Aconitate <=> Isocitrate. Reaction R01900 (Asera_25650, Asera_40990), as in step 2 of module M00009.
4) Isocitrate <=> Glyoxylate. Isocitrate <=> Succinate + Glyoxylate (R00479, EC 4.1.3.1). Catalysed by isocitrate/methylisocitrate lyase: Asera_47580.
5) Acetyl-CoA + Glyoxylate <=> (S)-Malate. (S)-Malate + CoA <=> Acetyl-CoA + H2O + Glyoxylate (R00472, EC 2.3.3.9). Catalysed by malate synthase: aceB (Asera_38020).
6) (S)-Malate <=> Oxaloacetate. Reaction R00342 (mdh_1, mdh_2), as in step 10 of module M00009.

[Threonine biosynthesis, aspartate => homoserine => threonine (module M00018, complete in this genome)]
1) L-Aspartate <=> 4-Phospho-L-aspartate. Reaction R00480 (lysC), as in step 1 of module M00016.
2) 4-Phospho-L-aspartate <=> L-Aspartate 4-semialdehyde. Reaction R02291 (asd_1, asd_2), as in step 2 of module M00016.
3) L-Aspartate 4-semialdehyde <=> L-Homoserine. L-Homoserine + NAD+ <=> L-Aspartate 4-semialdehyde + NADH + H+ (R01773, EC 1.1.1.3). Catalysed by homoserine dehydrogenase: thrA (Asera_38760). Alternatively: L-Homoserine + NADP+ <=> L-Aspartate 4-semialdehyde + NADPH + H+ (R01775, EC 1.1.1.3). Catalysed by homoserine dehydrogenase: thrA.
4) L-Homoserine <=> O-Phospho-L-homoserine. ATP + L-Homoserine <=> ADP + O-Phospho-L-homoserine (R01771, EC 2.7.1.39). Catalysed by homoserine kinase: thrB (Asera_38840).
5) O-Phospho-L-homoserine <=> L-Threonine. O-Phospho-L-homoserine + H2O <=> L-Threonine + Orthophosphate (R01466, EC 4.2.3.1). Catalysed by threonine synthase: Asera_04430, Asera_38770.

[Lycopene biosynthesis, geranylgeranyl-PP => lycopene (module M00097, complete in this genome)]
1) Geranylgeranyl diphosphate <=> Prephytoene diphosphate. 2 Geranylgeranyl diphosphate <=> Diphosphate + Prephytoene diphosphate (R02065, EC 2.5.1.32). Catalysed by 15-cis-phytoene synthase: Asera_15950, Asera_23710, crtB (Asera_27750).
2) Prephytoene diphosphate <=> 15-cis-Phytoene. Prephytoene diphosphate <=> Diphosphate + 15-cis-Phytoene (R04218, EC 2.5.1.32). Catalysed by 15-cis-phytoene synthase: Asera_15950, Asera_23710, crtB.
3) 15-cis-Phytoene <=> 15,9'-dicis-Phytofluene. Reaction R09653. No gene is listed for this step.
4) 15,9'-dicis-Phytofluene <=> 9,15,9'-tricis-zeta-Carotene. Reaction R09654. No gene is listed for this step.
5) 9,15,9'-tricis-zeta-Carotene <=> 9,9'-dicis-zeta-Carotene. Reaction R09655. No gene is listed for this step.
6) 9,9'-dicis-zeta-Carotene <=> 7,9,9'-tricis-Neurosporene. Reaction R09656. No gene is listed for this step.
7) 7,9,9'-tricis-Neurosporene <=> 7,9,7',9'-tetracis-Lycopene. Reaction R09658. No gene is listed for this step.
8) 7,9,7',9'-tetracis-Lycopene <=> Lycopene. Reaction R07512. No gene is listed for this step.
9) From the product of step 2: 15-cis-Phytoene <=> all-trans-Phytofluene. 15-cis-Phytoene + Acceptor <=> all-trans-Phytofluene + Reduced acceptor (R09692, EC 1.3.99.28, 1.3.99.29, 1.3.99.31). Catalysed by phytoene desaturase: Asera_03320, Asera_27680.
10) all-trans-Phytofluene <=> all-trans-zeta-Carotene. all-trans-Phytofluene + Acceptor <=> all-trans-zeta-Carotene + Reduced acceptor (R04787, EC 1.3.99.28, 1.3.99.29, 1.3.99.31). Catalysed by phytoene desaturase: Asera_03320, Asera_27680.
11) all-trans-zeta-Carotene <=> all-trans-Neurosporene. all-trans-zeta-Carotene + Reduced acceptor + Oxygen <=> all-trans-Neurosporene + 2 H2O + Acceptor (R04798, EC 1.3.99.26, 1.3.99.28, 1.3.99.31). Catalysed by phytoene desaturase: Asera_03320, Asera_27680.
12) all-trans-Neurosporene <=> Lycopene. all-trans-Neurosporene + Reduced acceptor + Oxygen <=> Lycopene + Acceptor + 2 H2O (R04800, EC 1.3.99.26, 1.3.99.31). Catalysed by phytoene desaturase: Asera_03320, Asera_27680.

[Pyrimidine deoxyribonucleotide biosynthesis, UDP => dTTP (module M00938, complete in this genome)]
1) UDP <=> dUDP. Reaction R02018 (Asera_27870, nrdA, nrdB), as in step 7 of module M00053.
2) dUDP <=> dUTP. Reaction R02331 (ndk_1, ndk_2), as in step 8 of module M00053.
3) dUTP <=> dUMP. dUTP + H2O <=> dUMP + Diphosphate (R02100, EC 3.6.1.23). Catalysed by dUTP diphosphatase: dut (Asera_39780).
4) dUMP <=> dTMP. 5,10-Methylenetetrahydrofolate + dUMP + NADPH + H+ <=> Tetrahydrofolate + dTMP + NADP+ (R06613, EC 2.1.1.148). Catalysed by thymidylate synthase (FAD): thyX (Asera_51000).
5) dTMP <=> dTDP. ATP + dTMP <=> ADP + dTDP (R02094, EC 2.7.4.9). Catalysed by dTMP kinase: Asera_04870.
6) dTDP <=> dTTP. ATP + dTDP <=> ADP + dTTP (R02093, EC 2.7.4.6). Catalysed by nucleoside-diphosphate kinase: ndk_1, ndk_2.

[Menaquinone biosynthesis, futalosine pathway (module M00930, complete in this genome)]
1) Chorismate <=> 3-[(1-Carboxyvinyl)oxy]benzoate. Chorismate <=> 3-[(1-Carboxyvinyl)oxy]benzoate + H2O (R10666, EC 4.2.1.151). Catalysed by chorismate dehydratase: mqnA (Asera_19450).
2) 3-[(1-Carboxyvinyl)oxy]benzoate <=> 6-Amino-6-deoxyfutalosine. S-Adenosyl-L-methionine + 3-[(1-Carboxyvinyl)oxy]benzoate + H2O <=> 6-Amino-6-deoxyfutalosine + L-Methionine + HCO3- (R10667, EC 2.5.1.120). Catalysed by aminodeoxyfutalosine synthase: Asera_19140.
3) 6-Amino-6-deoxyfutalosine <=> Futalosine. 6-Amino-6-deoxyfutalosine + H2O <=> Futalosine + Ammonia (R10695, EC 3.5.4.40). Catalysed by aminodeoxyfutalosine deaminase: Asera_12580, Asera_63930.
4) Futalosine <=> Dehypoxanthine futalosine. Futalosine + H2O <=> Dehypoxanthine futalosine + Hypoxanthine (R08587, EC 3.2.2.26). Catalysed by futalosine hydrolase: mqnB (Asera_03960).
5) Dehypoxanthine futalosine <=> Cyclic dehypoxanthine futalosine. Dehypoxanthine futalosine + S-Adenosyl-L-methionine <=> Cyclic dehypoxanthine futalosine + 5'-Deoxyadenosine + L-Methionine (R08588, EC 1.21.98.1). Catalysed by cyclic dehypoxanthinyl futalosine synthase: mqnC (Asera_19700).
6) Cyclic dehypoxanthine futalosine <=> 1,4-Dihydroxy-6-naphthoate. Cyclic dehypoxanthine futalosine <=> 1,4-Dihydroxy-6-naphthoate + Glycerone (R08589, EC 4.1.99.29). Catalysed by 5,8-dihydroxy-2-naphthoate synthase: mqnD (Asera_03970).

[Ornithine-ammonia cycle (module M00978, complete in this genome)]
1) Ammonia <=> L-Glutamine. ATP + L-Glutamate + Ammonia <=> ADP + Orthophosphate + L-Glutamine (R00253, EC 6.3.1.2). Catalysed by glutamine synthetase: glnA (Asera_36110), Asera_38120, glnA4-1 (Asera_51480).
2) L-Glutamine <=> Carbamoyl phosphate. 2 ATP + L-Glutamine + HCO3- + H2O <=> 2 ADP + Orthophosphate + L-Glutamate + Carbamoyl phosphate (R00575, EC 6.3.5.5). Catalysed by carbamoyl-phosphate synthase large subunit: carB (Asera_46750); carbamoyl-phosphate synthase small subunit: carA (Asera_46760).
3) Carbamoyl phosphate <=> L-Citrulline. Carbamoyl phosphate + L-Ornithine <=> Orthophosphate + L-Citrulline (R01398, EC 2.1.3.3). Catalysed by ornithine carbamoyltransferase: argF (Asera_43840).
4) L-Citrulline <=> N-(L-Arginino)succinate. ATP + L-Citrulline + L-Aspartate <=> AMP + Diphosphate + N-(L-Arginino)succinate (R01954, EC 6.3.4.5). Catalysed by argininosuccinate synthase: argG (Asera_34130).
5) N-(L-Arginino)succinate <=> L-Arginine. N-(L-Arginino)succinate <=> Fumarate + L-Arginine (R01086, EC 4.3.2.1). Catalysed by argininosuccinate lyase: argH (Asera_43860).
6) L-Arginine <=> CO2 + Ammonia. L-Arginine + 2 H2O <=> L-Ornithine + CO2 + 2 Ammonia (R13308, EC 3.5.3.27). Catalysed by arginine dihydrolase: Asera_10240.

[Ornithine biosynthesis, glutamate => ornithine (module M00028, complete in this genome)]
1) L-Glutamate <=> N-Acetyl-L-glutamate. Acetyl-CoA + L-Glutamate <=> CoA + N-Acetyl-L-glutamate (R00259, EC 2.3.1.1). Catalysed by amino-acid N-acetyltransferase: Asera_51510; glutamate N-acetyltransferase / amino-acid N-acetyltransferase: argJ (Asera_43810); N-acetylglutamate synthase: Asera_23300.
2) N-Acetyl-L-glutamate <=> N-Acetyl-L-glutamate 5-phosphate. ATP + N-Acetyl-L-glutamate <=> ADP + N-Acetyl-L-glutamate 5-phosphate (R02649, EC 2.7.2.8). Catalysed by acetylglutamate kinase: argB (Asera_43820).
3) N-Acetyl-L-glutamate 5-phosphate <=> N-Acetyl-L-glutamate 5-semialdehyde. N-Acetyl-L-glutamate 5-semialdehyde + Orthophosphate + NADP+ <=> N-Acetyl-L-glutamate 5-phosphate + NADPH + H+ (R03443, EC 1.2.1.38). Catalysed by N-acetyl-gamma-glutamyl-phosphate reductase: argC (Asera_43800).
4) N-Acetyl-L-glutamate 5-semialdehyde <=> N-Acetylornithine. N-Acetylornithine + 2-Oxoglutarate <=> N-Acetyl-L-glutamate 5-semialdehyde + L-Glutamate (R02283, EC 2.6.1.11). Catalysed by acetylornithine/N-succinyldiaminopimelate aminotransferase: argD.
5) N-Acetylornithine <=> L-Ornithine. N-Acetylornithine + L-Glutamate <=> L-Ornithine + N-Acetyl-L-glutamate (R02282, EC 2.3.1.35). Catalysed by glutamate N-acetyltransferase / amino-acid N-acetyltransferase: argJ.

[Guanine ribonucleotide biosynthesis, IMP => GDP,GTP (module M00050, complete in this genome)]
1) IMP <=> Xanthosine 5'-phosphate. IMP + NAD+ + H2O <=> Xanthosine 5'-phosphate + NADH + H+ (R01130, EC 1.1.1.205). Catalysed by IMP dehydrogenase: guaB_1 (Asera_21950), guaB_2 (Asera_21960).
2) Xanthosine 5'-phosphate <=> GMP. ATP + Xanthosine 5'-phosphate + Ammonia <=> AMP + Diphosphate + GMP (R01230, EC 6.3.5.2). Catalysed by GMP synthase (glutamine-hydrolysing): guaA_1 (Asera_22150). Alternatively: ATP + Xanthosine 5'-phosphate + L-Glutamine + H2O <=> AMP + Diphosphate + GMP + L-Glutamate (R01231, EC 6.3.5.2). Catalysed by GMP synthase (glutamine-hydrolysing): guaA_1.
3) GMP <=> GDP. ATP + GMP <=> ADP + GDP (R00332, EC 2.7.4.8). Catalysed by guanylate kinase: gmk (Asera_46710).
4) GDP <=> GTP. ATP + GDP <=> ADP + GTP (R00330, EC 2.7.4.6). Catalysed by nucleoside-diphosphate kinase: ndk_1, ndk_2.

[Pyrimidine ribonucleotide biosynthesis, UMP => UDP/UTP,CDP/CTP (module M00052, complete in this genome)]
1) UMP <=> UDP. ATP + UMP <=> ADP + UDP (R00158, EC 2.7.4.22). Catalysed by uridylate kinase: pyrH (Asera_51740).
2) UDP <=> UTP. ATP + UDP <=> ADP + UTP (R00156, EC 2.7.4.6). Catalysed by nucleoside-diphosphate kinase: ndk_1, ndk_2.
3) UTP <=> CTP. ATP + UTP + Ammonia <=> ADP + Orthophosphate + CTP (R00571, EC 6.3.4.2). Catalysed by CTP synthase: pyrG (Asera_44050). Alternatively: ATP + UTP + L-Glutamine + H2O <=> ADP + Orthophosphate + CTP + L-Glutamate (R00573, EC 6.3.4.2). Catalysed by CTP synthase: pyrG.
4) CTP <=> CDP. ATP + CDP <=> ADP + CTP (R00570, EC 2.7.4.6). Catalysed by nucleoside-diphosphate kinase: ndk_1, ndk_2.

[Ectoine biosynthesis, aspartate => ectoine (module M00033, complete in this genome)]
1) L-Aspartate <=> 4-Phospho-L-aspartate. Reaction R00480 (lysC), as in step 1 of module M00016.
2) 4-Phospho-L-aspartate <=> L-Aspartate 4-semialdehyde. Reaction R02291 (asd_1, asd_2), as in step 2 of module M00016.
3) L-Aspartate 4-semialdehyde <=> L-2,4-Diaminobutanoate. L-Glutamate + L-Aspartate 4-semialdehyde <=> 2-Oxoglutarate + L-2,4-Diaminobutanoate (R06977, EC 2.6.1.76). Catalysed by diaminobutyrate-2-oxoglutarate transaminase: ectB (Asera_55230).
4) L-2,4-Diaminobutanoate <=> N(gamma)-Acetyldiaminobutyrate. L-2,4-Diaminobutanoate + Acetyl-CoA <=> N(gamma)-Acetyldiaminobutyrate + CoA (R06978, EC 2.3.1.178). Catalysed by L-2,4-diaminobutyric acid acetyltransferase: ectA (Asera_55240).
5) N(gamma)-Acetyldiaminobutyrate <=> Ectoine. N(gamma)-Acetyldiaminobutyrate <=> H2O + Ectoine (R06979, EC 4.2.1.108). Catalysed by L-ectoine synthase: ectC (Asera_55220).

[NAD biosynthesis, aspartate => quinolinate => NAD (module M00115, complete in this genome)]
1) L-Aspartate <=> Iminoaspartate. L-Aspartate + Oxygen <=> Iminoaspartate + Hydrogen peroxide (R00481, EC 1.4.3.16). Catalysed by L-aspartate oxidase: nadB (Asera_18640).
2) Iminoaspartate <=> Quinolinate. Quinolinate + 2 H2O + Orthophosphate <=> Iminoaspartate + Glycerone phosphate (R04292, EC 2.5.1.72). Catalysed by quinolinate synthase: nadA (Asera_51390).
3) Quinolinate <=> Nicotinate D-ribonucleotide. Nicotinate D-ribonucleotide + Diphosphate + CO2 <=> Quinolinate + 5-Phospho-alpha-D-ribose 1-diphosphate (R03348, EC 2.4.2.19). Catalysed by nicotinate-nucleotide pyrophosphorylase (carboxylating): Asera_14500, Asera_18650.
4) Nicotinate D-ribonucleotide <=> Deamino-NAD+. ATP + Nicotinate D-ribonucleotide <=> Diphosphate + Deamino-NAD+ (R03005, EC 2.7.7.1, 2.7.7.18). Catalysed by nicotinate-nucleotide adenylyltransferase: nadD (Asera_60950); HTH-type transcriptional regulator, transcriptional repressor of NAD biosynthesis genes: nadR (Asera_49170).
5) Deamino-NAD+ <=> NAD+. ATP + Deamino-NAD+ + L-Glutamine + H2O <=> AMP + Diphosphate + NAD+ + L-Glutamate (R00257, EC 6.3.5.1). Catalysed by NAD+ synthase (glutamine-hydrolysing): Asera_38100.

[Pantothenate biosynthesis, valine/L-aspartate => pantothenate (module M00119, complete in this genome)]
1) L-Valine <=> 3-Methyl-2-oxobutanoic acid. Reaction R01214 (ilvE), as in step 5 of module M00019.
2) 3-Methyl-2-oxobutanoic acid <=> 2-Dehydropantoate. 5,10-Methylenetetrahydrofolate + 3-Methyl-2-oxobutanoic acid + H2O <=> Tetrahydrofolate + 2-Dehydropantoate (R01226, EC 2.1.2.11). Catalysed by 3-methyl-2-oxobutanoate hydroxymethyltransferase: panB (Asera_38090).
3) 2-Dehydropantoate <=> (R)-Pantoate. (R)-Pantoate + NADP+ <=> 2-Dehydropantoate + NADPH + H+ (R02472, EC 1.1.1.169). Catalysed by 2-dehydropantoate 2-reductase: Asera_10820, Asera_44950.
4) New starting compound: L-Aspartate <=> beta-Alanine. L-Aspartate <=> beta-Alanine + CO2 (R00489, EC 4.1.1.11, 4.1.1.15). Catalysed by aspartate 1-decarboxylase: panD_1 (Asera_18630), panD_2 (Asera_25890); glutamate decarboxylase: gadA (Asera_01700).
5) (R)-Pantoate + beta-Alanine <=> Pantothenate. ATP + (R)-Pantoate + beta-Alanine <=> AMP + Diphosphate + Pantothenate (R02473, EC 6.3.2.1). Catalysed by pantoate--beta-alanine ligase: panC (Asera_18620).

[Coenzyme A biosynthesis, pantothenate => CoA (module M00120, complete in this genome)]
1) Pantothenate <=> D-4'-Phosphopantothenate. ATP + Pantothenate <=> ADP + D-4'-Phosphopantothenate (R03018, EC 2.7.1.33). Catalysed by type I pantothenate kinase: coaA (Asera_07770); type III pantothenate kinase: coaX (Asera_18660).
2) D-4'-Phosphopantothenate <=> (R)-4'-Phosphopantothenoyl-L-cysteine. CTP + D-4'-Phosphopantothenate + L-Cysteine <=> CMP + Diphosphate + (R)-4'-Phosphopantothenoyl-L-cysteine (R04231, EC 6.3.2.5). Catalysed by phosphopantothenoylcysteine decarboxylase / phosphopantothenate---cysteine ligase: Asera_46690.
3) (R)-4'-Phosphopantothenoyl-L-cysteine <=> Pantetheine 4'-phosphate. (R)-4'-Phosphopantothenoyl-L-cysteine <=> Pantetheine 4'-phosphate + CO2 (R03269, EC 4.1.1.36). Catalysed by phosphopantothenoylcysteine decarboxylase / phosphopantothenate---cysteine ligase: Asera_46690.
4) Pantetheine 4'-phosphate <=> Dephospho-CoA. ATP + Pantetheine 4'-phosphate <=> Diphosphate + Dephospho-CoA (R03035, EC 2.7.7.3). Catalysed by pantetheine-phosphate adenylyltransferase: coaD (Asera_52460).
5) Dephospho-CoA <=> CoA. ATP + Dephospho-CoA <=> ADP + CoA (R00130, EC 2.7.1.24). Catalysed by dephospho-CoA kinase: Asera_49250.

[GABA (gamma-Aminobutyrate) shunt (module M00027, complete in this genome)]
1) L-Glutamate <=> 4-Aminobutanoate. L-Glutamate <=> 4-Aminobutanoate + CO2 (R00261, EC 4.1.1.15). Catalysed by glutamate decarboxylase: gadA.
2) 4-Aminobutanoate <=> Succinate semialdehyde. 4-Aminobutanoate + 2-Oxoglutarate <=> Succinate semialdehyde + L-Glutamate (R01648, EC 2.6.1.19). Catalysed by 4-aminobutyrate aminotransferase: gabT (Asera_48310).
3) Succinate semialdehyde <=> Succinate. Succinate semialdehyde + NAD+ + H2O <=> Succinate + NADH + H+ (R00713, EC 1.2.1.16). Catalysed by succinate-semialdehyde dehydrogenase / glutarate-semialdehyde dehydrogenase: gabD (Asera_48320), Asera_53130. Alternatively: Succinate semialdehyde + NADP+ + H2O <=> Succinate + NADPH + H+ (R00714, EC 1.2.1.16, 1.2.1.79). Catalysed by succinate-semialdehyde dehydrogenase / glutarate-semialdehyde dehydrogenase: gabD, Asera_53130.

[Adenine ribonucleotide biosynthesis, IMP => ADP,ATP (module M00049, complete in this genome)]
1) IMP <=> N6-(1,2-Dicarboxyethyl)-AMP. GTP + IMP + L-Aspartate <=> GDP + Orthophosphate + N6-(1,2-Dicarboxyethyl)-AMP (R01135, EC 6.3.4.4). Catalysed by adenylosuccinate synthase: purA (Asera_09290).
2) N6-(1,2-Dicarboxyethyl)-AMP <=> AMP. N6-(1,2-Dicarboxyethyl)-AMP <=> Fumarate + AMP (R01083, EC 4.3.2.2). Catalysed by adenylosuccinate lyase: Asera_09240.
3) AMP <=> ADP. ATP + AMP <=> 2 ADP (R00127, EC 2.7.4.3). Catalysed by adenylate kinase: adk (Asera_21280).
4) ADP <=> ATP. ATP + NDP <=> ADP + Nucleoside triphosphate (R00331, EC 2.7.4.6). Catalysed by nucleoside-diphosphate kinase: ndk_1, ndk_2.

[Glycine cleavage system (module M00621, complete in this genome)]
1) Glycine + Lipoylprotein <=> [Protein]-S8-aminomethyldihydrolipoyllysine + CO2 (R03425, EC 1.4.4.2). Catalysed by glycine cleavage system P protein (glycine dehydrogenase): gcvP (Asera_46200).
2) [Protein]-S8-aminomethyldihydrolipoyllysine + Tetrahydrofolate <=> Dihydrolipoylprotein + 5,10-Methylenetetrahydrofolate + Ammonia (R04125, EC 2.1.2.10). Catalysed by glycine cleavage system T protein (aminomethyltransferase): gcvT (Asera_36340).
3) Dihydrolipoylprotein <=> Lipoylprotein. Dihydrolipoylprotein + NAD+ <=> Lipoylprotein + NADH + H+ (R03815, EC 1.8.1.4). Catalysed by dihydrolipoyl dehydrogenase: pdhD_2, pdhD_3.
4) From the substrate of step 2: Glycine + Tetrahydrofolate <=> Ammonia + 5,10-Methylenetetrahydrofolate. Glycine + Tetrahydrofolate + NAD+ <=> 5,10-Methylenetetrahydrofolate + Ammonia + CO2 + NADH + H+ (R01221, EC 1.4.1.27). Catalysed by glycine cleavage system P protein (glycine dehydrogenase): gcvP; dihydrolipoyl dehydrogenase: pdhD_2, pdhD_3; glycine cleavage system T protein (aminomethyltransferase): gcvT; glycine cleavage system H protein: gcvH (Asera_46250).

[Galactose degradation, Leloir pathway, galactose => alpha-D-glucose-1P (module M00632, complete in this genome)]
1) D-Galactose <=> alpha-D-Galactose (R10619, EC 5.1.3.3). Catalysed by aldose 1-epimerase: galM (Asera_03660), Asera_63170.
2) alpha-D-Galactose <=> alpha-D-Galactose 1-phosphate. ATP + alpha-D-Galactose <=> ADP + alpha-D-Galactose 1-phosphate (R01092, EC 2.7.1.6). Catalysed by galactokinase: galK (Asera_22770).
3) alpha-D-Galactose 1-phosphate + UDP-glucose <=> UDP-alpha-D-galactose + D-Glucose 1-phosphate. UDP-glucose + alpha-D-Galactose 1-phosphate <=> D-Glucose 1-phosphate + UDP-alpha-D-galactose (R00955, EC 2.7.7.12). Catalysed by UDPglucose--hexose-1-phosphate uridylyltransferase: galT (Asera_22790).
4) UDP-alpha-D-galactose <=> UDP-glucose. UDP-glucose <=> UDP-alpha-D-galactose (R00291, EC 5.1.3.2). Catalysed by UDP-glucose 4-epimerase: Asera_05660, Asera_22780, Asera_24460, wcaG (Asera_54430).

[Leucine biosynthesis, 2-oxoisovalerate => 2-oxoisocaproate (module M00432, complete in this genome)]
1) 3-Methyl-2-oxobutanoic acid + Acetyl-CoA <=> alpha-Isopropylmalate. alpha-Isopropylmalate + CoA <=> Acetyl-CoA + 3-Methyl-2-oxobutanoic acid + H2O (R01213, EC 2.3.3.13). Catalysed by 2-isopropylmalate synthase: leuA_1 (Asera_08390), leuA_2 (Asera_52800).
2) alpha-Isopropylmalate => (2R,3S)-3-Isopropylmalate. alpha-Isopropylmalate <=> 2-Isopropylmaleate + H2O (R03968, EC 4.2.1.33). Catalysed by 3-isopropylmalate/(R)-2-methylmalate dehydratase large subunit: leuC (Asera_52680); 3-isopropylmalate/(R)-2-methylmalate dehydratase small subunit: leuD (Asera_52670). Then: (2R,3S)-3-Isopropylmalate <=> 2-Isopropylmaleate + H2O (R04001, EC 4.2.1.33). Catalysed by 3-isopropylmalate/(R)-2-methylmalate dehydratase large subunit: leuC; 3-isopropylmalate/(R)-2-methylmalate dehydratase small subunit: leuD.
3) (2R,3S)-3-Isopropylmalate <=> 4-Methyl-2-oxopentanoate. (2R,3S)-3-Isopropylmalate + NAD+ <=> (2S)-2-Isopropyl-3-oxosuccinate + NADH + H+ (R04426, EC 1.1.1.85). Catalysed by 3-isopropylmalate dehydrogenase: leuB (Asera_52830). Then: 4-Methyl-2-oxopentanoate + CO2 <=> (2S)-2-Isopropyl-3-oxosuccinate (R01652). Non-enzymatic.

[Glycogen biosynthesis, glucose-1P => glycogen/starch (module M00854, complete in this genome)]
1) D-Glucose 1-phosphate <=> UDP-glucose. UTP + D-Glucose 1-phosphate <=> Diphosphate + UDP-glucose (R00289, EC 2.7.7.9). Catalysed by UTP--glucose-1-phosphate uridylyltransferase: Asera_03070, Asera_47980.
2) UDP-glucose <=> Amylose. UDP-glucose + Amylose <=> UDP + Amylose (R00292, EC 2.4.1.11). Catalysed by glycogen synthase: Asera_53300.
3) From the substrate of step 1: D-Glucose 1-phosphate <=> ADP-glucose. ATP + D-Glucose 1-phosphate <=> Diphosphate + ADP-glucose (R00948, EC 2.7.7.27). Catalysed by glucose-1-phosphate adenylyltransferase: glgC (Asera_31000).
4) ADP-glucose <=> Amylose. Reaction R02421. No gene is listed for this step.
5) Amylose <=> Starch (R02110, EC 2.4.1.18). Catalysed by 1,4-alpha-glucan branching enzyme: glgB (Asera_53570).

[Lipoic acid biosynthesis, plants and bacteria, octanoyl-ACP => dihydrolipoyl-E2/H (module M00881, complete in this genome)]
1) Octanoyl-[acp] <=> [Lipoyl-carrier protein E2]-N6-octanoyl-L-lysine. Octanoyl-[acp] + Lipoyl-carrier protein E2 <=> [Lipoyl-carrier protein E2]-N6-octanoyl-L-lysine + Acyl-carrier protein (R12427, EC 2.3.1.181). Catalysed by lipoyl(octanoyl) transferase: lipB (Asera_36200).
2) [Lipoyl-carrier protein E2]-N6-octanoyl-L-lysine <=> Enzyme N6-(dihydrolipoyl)lysine. [Lipoyl-carrier protein E2]-N6-octanoyl-L-lysine + [Fe-S] cluster scaffold protein carrying a [4Fe-4S]2+ cluster + 2 S-Adenosyl-L-methionine + 2 Reduced [2Fe-2S] ferredoxin + 8 H+ <=> Enzyme N6-(dihydrolipoyl)lysine + [Fe-S] cluster scaffold protein + 2 Hydrogen sulfide + 4 Fe2+ + 2 L-Methionine + 2 5'-Deoxyadenosine + 2 Oxidized [2Fe-2S] ferredoxin (R12423, EC 2.8.1.8). Catalysed by lipoyl synthase: lipA (Asera_36170).
3) From the substrate of step 1: Octanoyl-[acp] <=> [Glycine cleavage system H]-N6-octanoyl-L-lysine. Octanoyl-[acp] + Glycine cleavage system H <=> [Glycine cleavage system H]-N6-octanoyl-L-lysine + Acyl-carrier protein (R12428, EC 2.3.1.181). Catalysed by lipoyl(octanoyl) transferase: lipB.
4) [Glycine cleavage system H]-N6-octanoyl-L-lysine <=> Dihydrolipoylprotein. [Glycine cleavage system H]-N6-octanoyl-L-lysine + [Fe-S] cluster scaffold protein carrying a [4Fe-4S]2+ cluster + 2 S-Adenosyl-L-methionine + 2 Reduced [2Fe-2S] ferredoxin + 8 H+ <=> Dihydrolipoylprotein + [Fe-S] cluster scaffold protein + 2 Hydrogen sulfide + 4 Fe2+ + 2 L-Methionine + 2 5'-Deoxyadenosine + 2 Oxidized [2Fe-2S] ferredoxin (R12424, EC 2.8.1.8). Catalysed by lipoyl synthase: lipA.

[C10-C20 isoprenoid biosynthesis, bacteria (module M00364, complete in this genome)]
1) Dimethylallyl diphosphate + Isopentenyl diphosphate <=> Geranyl diphosphate. Dimethylallyl diphosphate + Isopentenyl diphosphate <=> Diphosphate + Geranyl diphosphate (R01658, EC 2.5.1.1). Catalysed by geranylgeranyl diphosphate synthase, type I: Asera_03330, Asera_23690, Asera_27670, Asera_50600.
2) Geranyl diphosphate + Isopentenyl diphosphate <=> trans,trans-Farnesyl diphosphate. Geranyl diphosphate + Isopentenyl diphosphate <=> Diphosphate + trans,trans-Farnesyl diphosphate (R02003, EC 2.5.1.10). Catalysed by geranylgeranyl diphosphate synthase, type I: Asera_03330, Asera_23690, Asera_27670, Asera_50600.
3) trans,trans-Farnesyl diphosphate + Isopentenyl diphosphate <=> Geranylgeranyl diphosphate. trans,trans-Farnesyl diphosphate + Isopentenyl diphosphate <=> Diphosphate + Geranylgeranyl diphosphate (R02061, EC 2.5.1.29). Catalysed by geranylgeranyl diphosphate synthase, type I: Asera_03330, Asera_23690, Asera_27670, Asera_50600.

[Proline biosynthesis, glutamate => proline (module M00015, complete in this genome)]
1) L-Glutamate <=> L-Glutamyl 5-phosphate. ATP + L-Glutamate <=> ADP + L-Glutamyl 5-phosphate (R00239, EC 2.7.2.11). Catalysed by glutamate 5-kinase: proB (Asera_31690).
2) L-Glutamyl 5-phosphate <=> L-Glutamate 5-semialdehyde. L-Glutamate 5-semialdehyde + Orthophosphate + NADP+ <=> L-Glutamyl 5-phosphate + NADPH + H+ (R03313, EC 1.2.1.41). Catalysed by glutamate-5-semialdehyde dehydrogenase: proA_1 (Asera_28940), proA_2 (Asera_31750).
3) L-Glutamate 5-semialdehyde <=> (S)-1-Pyrroline-5-carboxylate. L-Glutamate 5-semialdehyde <=> (S)-1-Pyrroline-5-carboxylate + H2O (R03314). Non-enzymatic.
4) (S)-1-Pyrroline-5-carboxylate <=> L-Proline. L-Proline + NADP+ <=> (S)-1-Pyrroline-5-carboxylate + NADPH + H+ (R01251, EC 1.5.1.2). Catalysed by pyrroline-5-carboxylate reductase: proC (Asera_33080).

[Pyruvate oxidation, pyruvate => acetyl-CoA (module M00307, complete in this genome)]
1) Pyruvate + Thiamin diphosphate => 2-(alpha-Hydroxyethyl)thiamine diphosphate. Pyruvate + Thiamin diphosphate <=> 2-(alpha-Hydroxyethyl)thiamine diphosphate + CO2 (R00014, EC 1.2.4.1, 2.2.1.6). Catalysed by pyruvate dehydrogenase E1 component subunit alpha: pdhA_2 (Asera_62930); pyruvate dehydrogenase E1 component subunit beta: Asera_62920; pyruvate dehydrogenase E1 component: aceE (Asera_54420); acetolactate synthase I/II/III large subunit: ilvB_1, ilvB_2; acetolactate synthase I/III small subunit: ilvH.
2) 2-(alpha-Hydroxyethyl)thiamine diphosphate + Enzyme N6-(lipoyl)lysine <=> [Dihydrolipoyllysine-residue acetyltransferase] S-acetyldihydrolipoyllysine + Thiamin diphosphate (R03270, EC 1.2.4.1). Catalysed by pyruvate dehydrogenase E1 component subunit alpha: pdhA_2; pyruvate dehydrogenase E1 component subunit beta: Asera_62920; pyruvate dehydrogenase E1 component: aceE.
3) [Dihydrolipoyllysine-residue acetyltransferase] S-acetyldihydrolipoyllysine => Acetyl-CoA + Enzyme N6-(dihydrolipoyl)lysine. Acetyl-CoA + Enzyme N6-(dihydrolipoyl)lysine <=> CoA + [Dihydrolipoyllysine-residue acetyltransferase] S-acetyldihydrolipoyllysine (R02569, EC 2.3.1.12). Catalysed by pyruvate dehydrogenase E2 component (dihydrolipoyllysine-residue acetyltransferase): sucB (Asera_36290), Asera_62910.
- Alternative to steps 1-3: Pyruvate <=> Acetyl-CoA. Pyruvate + CoA + NAD+ <=> Acetyl-CoA + CO2 + NADH + H+ (R00209, EC 1.2.1.104). Catalysed by pyruvate dehydrogenase E1 component subunit alpha: pdhA_2; pyruvate dehydrogenase E1 component subunit beta: Asera_62920; pyruvate dehydrogenase E1 component: aceE; dihydrolipoyl dehydrogenase: pdhD_2, pdhD_3; pyruvate dehydrogenase E2 component (dihydrolipoyllysine-residue acetyltransferase): sucB, Asera_62910. Alternatively: 2 Reduced ferredoxin + Acetyl-CoA + CO2 + 2 H+ <=> 2 Oxidized ferredoxin + Pyruvate + CoA (R01196, EC 1.2.7.11). Catalysed by 2-oxoglutarate/2-oxoacid ferredoxin oxidoreductase subunit alpha: Asera_20070; 2-oxoglutarate/2-oxoacid ferredoxin oxidoreductase subunit beta: Asera_20060.
4) Enzyme N6-(dihydrolipoyl)lysine <=> Enzyme N6-(lipoyl)lysine. Reaction R07618 (pdhD_2, pdhD_3), as in step 6 of module M00009.

[Phosphatidylethanolamine (PE) biosynthesis, PA => PS => PE (module M00093, complete in this genome)]
1) Phosphatidate <=> CDP-diacylglycerol. CTP + Phosphatidate <=> Diphosphate + CDP-diacylglycerol (R01799, EC 2.7.7.41). Catalysed by phosphatidate cytidylyltransferase: Asera_51720.
2) CDP-diacylglycerol <=> Phosphatidylserine. CDP-diacylglycerol + L-Serine <=> CMP + Phosphatidylserine (R01800, EC 2.7.8.8). Catalysed by CDP-diacylglycerol---serine O-phosphatidyltransferase: pssA (Asera_22180).
3) Phosphatidylserine <=> Phosphatidylethanolamine. Phosphatidylserine <=> Phosphatidylethanolamine + CO2 (R02055, EC 4.1.1.65). Catalysed by phosphatidylserine decarboxylase: Asera_22240, Asera_59400.

[GDP-Man biosynthesis, Fru-6P => GDP-Man (module M01000, complete in this genome)]
1) D-Fructose 6-phosphate <=> D-Mannose 6-phosphate. D-Mannose 6-phosphate <=> D-Fructose 6-phosphate (R00772, EC 5.3.1.8). Catalysed by mannose-6-phosphate isomerase: Asera_25110.
2) D-Mannose 6-phosphate <=> D-Mannose 1-phosphate (R01818, EC 5.4.2.8). Catalysed by phosphomannomutase: Asera_00410, manB (Asera_25070).
3) D-Mannose 1-phosphate <=> GDP-mannose. GTP + D-Mannose 1-phosphate <=> Diphosphate + GDP-mannose (R00885, EC 2.7.7.13). Catalysed by mannose-1-phosphate guanylyltransferase: Asera_24960.

[Cysteine biosynthesis, homocysteine + serine => cysteine (module M00338, complete in this genome)]
1) L-Serine + L-Homocysteine <=> L-Cystathionine. L-Serine + L-Homocysteine <=> L-Cystathionine + H2O (R01290, EC 4.2.1.22). Catalysed by cystathionine beta-synthase: Asera_01590.
2) L-Cystathionine <=> L-Cysteine. L-Cystathionine + H2O <=> L-Cysteine + Ammonia + 2-Oxobutanoate (R01001, EC 4.4.1.1). Catalysed by cystathionine gamma-lyase: cysA (Asera_52600).

[Proline degradation, proline => glutamate (module M00970, complete in this genome)]
1) L-Proline <=> (S)-1-Pyrroline-5-carboxylate. L-Proline + Quinone <=> (S)-1-Pyrroline-5-carboxylate + Hydroquinone (R01253, EC 1.5.5.2). Catalysed by proline dehydrogenase: putA_1 (Asera_05690).
2) (S)-1-Pyrroline-5-carboxylate <=> L-Glutamate 5-semialdehyde. L-Glutamate 5-semialdehyde <=> (S)-1-Pyrroline-5-carboxylate + H2O (R03314). Non-enzymatic.
